aerobic respiration I (cytochrome c) in an organism or community that the file does not name
Subsystem of SGB_021 (petemeng/metagenomics-best-practices), a genome-scale metabolic model of an organism or community that the file does not name. It holds 8 reactions and 9 genes.

reaction | equation | compartment | EC | gene rule | PMID
cytochrome c oxidase Complex IV | 8 H+ [cytosol] + O2 [cytosol] + 4 Cytochrome c2+ [cytosol] => 2 H2O [cytosol] + 4 Cytochrome c3+ [cytosol] + 4 H+ [extracellular space] | several | 7.1.1.9 | SGB_021__k141_11150_5 and (SGB_021__k141_11150_6 or SGB_021__k141_48281_5 or SGB_021__k141_5075_7) and (SGB_021__k141_1773_36 or SGB_021__k141_2649_17 or SGB_021__k141_5075_8) | -
fumarate reductase | Fumarate + Menaquinol 8 => Succinate + Menaquinone 8 | cytosol | 1.3.5.1 | SGB_021__k141_20108_21 or SGB_021__k141_33368_2 | -
fumarate reductase complex (i.e. FRD, involved in anaerobic respiration, repressed in aerobic respiration) | Succinate + Ubiquinone-8 => Fumarate + Ubiquinol-8 | cytosol | 1.3.5.1 | SGB_021__k141_20108_21 or SGB_021__k141_33368_2 | -
fumarate reductase | Fumarate + 2-Demethylmenaquinol 8 => Succinate + 2-Demethylmenaquinone 8 | cytosol | 1.3.5.1 | SGB_021__k141_20108_21 or SGB_021__k141_33368_2 | -
Succinic dehydrogenase | Succinate + Ubiquinone-6 => Fumarate + Ubiquinol-6 | cytosol | 1.3.5.1 | SGB_021__k141_20108_21 or SGB_021__k141_33368_2 | -
fumarate reductase | Fumarate + Menaquinol6 => Succinate + Menaquinone6 | cytosol | 1.3.5.1 | SGB_021__k141_20108_21 or SGB_021__k141_33368_2 | -
succinate dehydrogenase (menaquinol 7:0 proton) | Fumarate [cytosol] + mql7 [extracellular space] <=> Succinate [cytosol] + Menaquinone 7 [extracellular space] | several | 1.3.5.1 | SGB_021__k141_20108_21 or SGB_021__k141_33368_2 | -
succinate dehydrogenase (methylmenaquinol 7: 0proton) | Fumarate [cytosol] + methymenaquinol 7 [extracellular space] => Succinate [cytosol] + methylmenaquinone 7 [extracellular space] | several | 1.3.5.1 | SGB_021__k141_20108_21 or SGB_021__k141_33368_2 | -

Genes: SGB_021__k141_20108_21, SGB_021__k141_33368_2, SGB_021__k141_11150_5, SGB_021__k141_11150_6, SGB_021__k141_48281_5, SGB_021__k141_5075_7, SGB_021__k141_1773_36, SGB_021__k141_2649_17, SGB_021__k141_5075_8